Murein Recycling in an organism or community that the file does not name
Subsystem of 2025-01-21-mbm-glucose-gf (C-CoMP-STC/GEM-mit1002), a genome-scale metabolic model of an organism or community that the file does not name. It holds 4 reactions and 4 genes.
The model file names no subsystems; reactions are grouped by the subsystem or pathway that their identifiers have in BiGG, VMH, KEGG or MetaCyc, so a group may be only a fragment of its pathway.

- H2O + two disacharide linked murein units, tetrapeptide corsslinked tetrapeptide (A2pm->D-ala) (middle of chain) ⇌ two linked disacharide tetrapeptide murein units (uncrosslinked, middle of chain) in the cytosol. murein D,D-endopeptidase (murein4px4p) (periplasm), encoded by 1826_gene.
- H2O + N-Acetyl-D-glucosamine(anhydrous)N-Acetylmuramyl-tetrapeptide ⇌ N-Acetyl-D-glucosamine + 1,6-anhydrous-N-Acetylmuramyl-tetrapeptide in the cytosol. N-Acetyl-D-glucosamine(anhydrous)N-Acetylmuramyl-tetrapeptide beta -1,4-N-acetylglucosaminidase, encoded by 523_gene and 1578_gene.
- H2O + ATP + 1,6-anhydrous-N-Acetylmuramate → ADP + MurNAc 6-phosphate in the cytosol. 1,6-anhydrous-N-Acetylmuramate kinase, encoded by 3047_gene or 3047_gene.
- H2O + three disacharide linked murein units (tetrapeptide crosslinked tetrapeptide (A2pm->D-ala) & tetrapeptide corsslinked tetrapeptide (A2pm->D-ala)) (middle of chain) ⇌ three disacharide linked murein units (tetrapeptide crosslinked tetrapeptide (A2pm->D-ala), one uncrosslinked tetrapaptide) (middle of chain) in the cytosol. murein D,D-endopeptidase (murein4px4px4p) (periplasm), encoded by 1826_gene.

Genes: 1826_gene, 523_gene, 1578_gene, 3047_gene